1574263.0 (lanl/friendlyNets): Glycerolipid metabolism
Organism: Candidatus Stoquefichus sp. KLE1796
3 reactions and 6 genes.
The model file names no subsystems; reactions are grouped by the subsystem or pathway that their identifiers have in BiGG, VMH, KEGG or MetaCyc, so a group may be only a fragment of its pathway.

reaction | equation | compartment | EC | gene rule | PMID
ATP:glycerol 3-phosphotransferase | ATP + Glycerol → ADP + H+ + Glycerol-3-phosphate | cytosol | 2.7.1.30 | WP_050636034.1 | -
Glycerol:NAD+ oxidoreductase | NAD + Glycerol ⇌ NADH + H+ + D-Glyceraldehyde | cytosol | 1.1.1.-, 1.1.1.1, 1.1.1.21 | WP_050637349.1 or WP_050635300.1 or WP_050636901.1 or WP_050637483.1 | -
D-Glyceraldehyde:NAD+ oxidoreductase | H2O + NAD + D-Glyceraldehyde → NADH + 2 H+ + Glycerate | cytosol | 1.2.1.3 | WP_050636902.1 | -

Genes: WP_050636034.1, WP_050637349.1, WP_050635300.1, WP_050636901.1, WP_050637483.1, WP_050636902.1